Starch and sucrose metabolism in Cruoricaptor ignavus
Subsystem of 1118202.5 (emmamglass/ProbioticsAndWomensHealth), a genome-scale metabolic model of Cruoricaptor ignavus. It holds 4 reactions and 8 genes.
The model file names no subsystems; reactions are grouped by the subsystem or pathway that their identifiers have in BiGG, VMH, KEGG or MetaCyc, so a group may be only a fragment of its pathway.
Identifiers like carh:EGY05_21095 are KEGG genes, often of other species, which seem to stand in for this genome's matching genes.

1. UDP glucuronic epimerase, EC 5.1.3.6
   UDPglucuronate <-> UDPgalacturonate  (cytosol)
   Genes: carh:EGY05_21095 or deo:CAY53_10930

2. 1,4-alpha-D-Glucan:orthophosphate alpha-D-glucosyltransferase, EC 2.4.1.1
   Amylose + Glucose-1-phosphate <-> Phosphate + Starch  (cytosol)
   Genes: pfu:PF1108 or csha:EG350_17825 or ctak:4412677_02386 or theu:HPC62_18380

3. Adenosine Diphosphate Glucose Pyrophosphorylase, EC 2.7.7.27
   ATP + Glucose-1-phosphate -> ADPglucose + PPi  (cytosol)
   Genes: cnr:EB819_02805

4. beta-D-Glucose 1-phosphate 1,6-phosphomutase, EC 5.4.2.6
   beta-D-Glucose 1-phosphate <-> beta-D-Glucose 6-phosphate  (cytosol)
   Genes: chrz:CO230_10465

Genes: carh:EGY05_21095, deo:CAY53_10930, pfu:PF1108, csha:EG350_17825, ctak:4412677_02386, theu:HPC62_18380, cnr:EB819_02805, chrz:CO230_10465